Pathway: Cornified envelope formation - Verrucosispora sp. TAA-831
KEGG pathway vet04382
Organism: Verrucosispora sp. TAA-831 (Prokaryotes > Bacteria > Actinomycetota > Micromonospora)
Derived from the reference map by orthology, which does not show that the pathway is active here.
Only part of this genome's gene assignments is listed here.
Class: Organismal Systems > Development and regeneration

## Genes
* hutH (ACQVFL_05730): histidine ammonia-lyase [K01745; EC 4.3.1.3]
